Path2Models BMID000000141283: D-Glutamine and D-glutamate metabolism
Organism: Mycobacterium tuberculosis CDC1551
6 reactions and 10 genes.
The model assigns no subsystems; reactions are grouped by the KEGG pathway of their KEGG reaction, so a group may be only a fragment of its pathway. Arrows are two-way because the pipeline did not curate directions.

1. UDP-N-acetylmuramoyl-L-alanine:D-glutamate ligase(ADP-forming) (MNXR5205_i), EC 6.3.2.9
   H(+) + ADP + phosphate + UDP-N-acetylmuramoyl-L-alanyl-D-glutamate(4-) <-> UDP-N-acetylmuramoyl-L-alaninate(3-) + ATP + D-glutamate  (intracellular)
   Genes: MT2214
   KEGG R02783

2. glutamate racemase (MNXR31606_i), EC 5.1.1.3
   L-glutamate <-> D-glutamate  (intracellular)
   Genes: MT1379
   KEGG R00260

3. UDP-N-acetylmuramate:L-alanine ligase (ADP-forming) (MNXR55986_i), EC 6.3.2.8
   H(+) + UDP-N-acetylmuramoyl-L-alaninate(3-) + ADP + phosphate <-> ATP + L-alanine zwitterion + UDP-N-acetyl-alpha-D-muramate  (intracellular)
   Genes: MT2211
   KEGG R03193

4. L-Glutamine amidohydrolase (MNXR32746_i), EC 1.4.1.13, 1.4.7.1, 3.5.1.2, 3.5.1.38, 4.3.3.6, 6.3.5.4, 6.3.5.5
   H2O + L-glutamine zwitterion <-> NH4(+) + L-glutamate  (intracellular)
   Genes: MT1927 or MT2278 or MT2280 or MT2928
   KEGG R00256

5. L-glutamate:NAD+ oxidoreductase (deaminating) (MNXR32818_i), EC 1.4.1.2, 1.4.1.3, 1.4.1.4
   H2O + NAD(+) + L-glutamate <-> H(+) + NADH(2-) + NH4(+) + 2-oxoglutarate  (intracellular)
   Genes: MT2551 or MT3973 or MT3974
   KEGG R00243

6. L-Glutamate:NADP+ oxidoreductase (deaminating) (MNXR33333_i), EC 1.4.1.13, 1.4.1.2, 1.4.1.3, 1.4.1.4
   H2O + NADP(+) + L-glutamate <-> H(+) + NH4(+) + 2-oxoglutarate + NADPH  (intracellular)
   Genes: MT2551 or MT3973 or MT3974
   KEGG R00248